beta-Alanine metabolism - Pseudoalteromonas sp. CF6-2
KEGG pathway pscf00410
Organism: Pseudoalteromonas sp. CF6-2 (Prokaryotes > Bacteria > other Gammaproteobacteria > Pseudoalteromonas)
Derived from the reference map by orthology, which does not show that the pathway is active here.
Only part of this genome's gene assignments is listed here.
Class: Metabolism > Metabolism of other amino acids

[Reactions]
Propenoyl-CoA <=> 3-Hydroxypropionyl-CoA. 3-Hydroxypropionyl-CoA <=> Propenoyl-CoA + H2O (R03045, EC 4.2.1.17). Catalysed by 3-hydroxyacyl-CoA dehydrogenase / enoyl-CoA hydratase / 3-hydroxybutyryl-CoA epimerase: fadJ (L3Q70_11480); 3-hydroxyacyl-CoA dehydrogenase / enoyl-CoA hydratase / 3-hydroxybutyryl-CoA epimerase / enoyl-CoA isomerase: fadB (L3Q70_00050).
beta-Alanine => Pantothenate. ATP + (R)-Pantoate + beta-Alanine <=> AMP + Diphosphate + Pantothenate (R02473, EC 6.3.2.1). Catalysed by pantoate--beta-alanine ligase: panC (L3Q70_12945).
